Fatty acid synthesis in Leuconostoc mesenteroides
Subsystem of Leuconostoc_mesenteroides_subsp_cremoris_ATCC_19254 (opencobra/cobratoolbox), a genome-scale metabolic model of Leuconostoc mesenteroides. It holds 80 reactions and 6 genes.

1. 3-oxoacyl-[acyl-carrier-protein] synthase (n-C10:0) (3OAS100), EC 2.3.1.86
   proton + Malonyl-[acyl-carrier protein] + Octanoyl-ACP (n-C8:0ACP) → acyl carrier protein + 3-Oxodecanoyl-[acyl-carrier protein] + carbon dioxide  (cytosol)
   Genes: 586220.3.peg.1413 and 586220.3.peg.1421 and 586220.3.peg.1426

2. 3-oxoacyl-[acyl-carrier-protein] reductase (n-C10:0) (3OAR100), EC 1.1.1.100, 2.3.1.-, 2.3.1.85
   proton + Nicotinamide adenine dinucleotide phosphate - reduced + 3-Oxodecanoyl-[acyl-carrier protein] ⇌ Nicotinamide adenine dinucleotide phosphate + (R)-3-Hydroxydecanoyl-[acyl-carrier protein]  (cytosol)
   Genes: 586220.3.peg.1422

3. 3-hydroxyacyl-[acyl-carrier-protein] dehydratase (n-C10:0) (3HAD100), EC 2.3.1.-, 2.3.1.85, 2.3.1.86
   (R)-3-Hydroxydecanoyl-[acyl-carrier protein] → Water + trans-Dec-2-enoyl-[acyl-carrier protein]  (cytosol)
   Genes: 586220.3.peg.1419 or 586220.3.peg.1428

4. acyl-[acyl-carrier-protein] synthetase  (n-C12:0) (AACPS7), EC 6.2.1.
   acyl carrier protein + ATP + laurate → Dodecanoyl-ACP (n-C12:0ACP) + AMP + Diphosphate  (cytosol)

5. 3-oxoacyl-[acyl-carrier-protein] synthase (n-C14:0) (3OAS140), EC 2.3.1.86
   proton + Malonyl-[acyl-carrier protein] + Dodecanoyl-ACP (n-C12:0ACP) → acyl carrier protein + 3-Oxotetradecanoyl-[acyl-carrier protein] + carbon dioxide  (cytosol)
   Genes: 586220.3.peg.1413 and 586220.3.peg.1421 and 586220.3.peg.1426

6. 3-oxoacyl-[acyl-carrier-protein] reductase (n-C14:0) (3OAR140), EC 1.1.1.100, 2.3.1.-, 2.3.1.85
   proton + Nicotinamide adenine dinucleotide phosphate - reduced + 3-Oxotetradecanoyl-[acyl-carrier protein] ⇌ Nicotinamide adenine dinucleotide phosphate + (R)-3-Hydroxytetradecanoyl-[acyl-carrier protein]  (cytosol)
   Genes: 586220.3.peg.1422

7. 3-hydroxyacyl-[acyl-carrier-protein] dehydratase (n-C14:0) (3HAD140), EC 2.3.1.-, 2.3.1.85, 2.3.1.86
   (R)-3-Hydroxytetradecanoyl-[acyl-carrier protein] → Water + trans-Tetradec-2-enoyl-[acyl-carrier protein]  (cytosol)
   Genes: 586220.3.peg.1419 or 586220.3.peg.1428

8. 10-methyl-undecanoyl-ACPmalonyl-[acyl-carrier-protein] C-acyltransferase (decarboxylating) (3OAS10M11)
   proton + Malonyl-[acyl-carrier protein] + 10-methyl-undecanoyl-ACP → acyl carrier protein + 12-methyl-3-oxo-tridecanoyl-ACP + carbon dioxide  (cytosol)
   Genes: 586220.3.peg.1413 and 586220.3.peg.1421 and 586220.3.peg.1426

9. 12-methyl-3-oxo-tridecanoyl-ACPNADP+ oxidoreductase (3OAR12M13)
   proton + Nicotinamide adenine dinucleotide phosphate - reduced + 12-methyl-3-oxo-tridecanoyl-ACP ⇌ Nicotinamide adenine dinucleotide phosphate + 12-methyl-3-hydroxy-tridecanoyl-ACP  (cytosol)
   Genes: 586220.3.peg.1422

10. 12-methyl-3-hydroxy-tridecanoyl-ACP hydro-lyase (3HAD12M13)
   12-methyl-3-hydroxy-tridecanoyl-ACP → Water + 12-methyl-trans-tridec-2-enoyl-ACP  (cytosol)
   Genes: 586220.3.peg.1419 or 586220.3.peg.1428

11. 10-methyl-dodecanoyl-ACPmalonyl-[acyl-carrier-protein] C-acyltransferase (decarboxylating) (3OAS10M12)
   proton + Malonyl-[acyl-carrier protein] + 10-methyl-dodecanoyl-ACP → acyl carrier protein + 12-methyl-3-oxo-tetra-decanoyl-ACP + carbon dioxide  (cytosol)
   Genes: 586220.3.peg.1413 and 586220.3.peg.1421 and 586220.3.peg.1426

12. 12-methyl-3-oxo-tetra-decanoyl-ACPNADP+ oxidoreductase (3OAR12M14)
   proton + Nicotinamide adenine dinucleotide phosphate - reduced + 12-methyl-3-oxo-tetra-decanoyl-ACP ⇌ Nicotinamide adenine dinucleotide phosphate + 12-methyl-3-hydroxy-tetra-decanoyl-ACP  (cytosol)
   Genes: 586220.3.peg.1422

13. 12-methyl-3-hydroxy-tetra-decanoyl-ACP hydro-lyase (3HAD12M14)
   12-methyl-3-hydroxy-tetra-decanoyl-ACP → Water + 12-methyl-trans-tetra-dec-2-enoyl-ACP  (cytosol)
   Genes: 586220.3.peg.1419 or 586220.3.peg.1428

14. 11-methyl-dodecanoyl-ACPmalonyl-[acyl-carrier-protein] C-acyltransferase (decarboxylating) (3OAS11M12)
   proton + Malonyl-[acyl-carrier protein] + 11-methyl-dodecanoyl-ACP → acyl carrier protein + 13-methyl-3-oxo-tetra-decanoyl-ACP + carbon dioxide  (cytosol)
   Genes: 586220.3.peg.1413 and 586220.3.peg.1421 and 586220.3.peg.1426

15. 13-methyl-3-oxo-tetra-decanoyl-ACPNADP+ oxidoreductase (3OAR13M14)
   proton + Nicotinamide adenine dinucleotide phosphate - reduced + 13-methyl-3-oxo-tetra-decanoyl-ACP ⇌ Nicotinamide adenine dinucleotide phosphate + 13-methyl-3-hydroxy-tetra-decanoyl-ACP  (cytosol)
   Genes: 586220.3.peg.1422

16. 13-methyl-3-hydroxy-tetra-decanoyl-ACP hydro-lyase (3HAD13M14)
   13-methyl-3-hydroxy-tetra-decanoyl-ACP → Water + 13-methyl-trans-tetra-dec-2-enoyl-ACP  (cytosol)
   Genes: 586220.3.peg.1419 or 586220.3.peg.1428

17. 3-oxoacyl-[acyl-carrier-protein] synthase (n-C12:0) (3OAS120), EC 2.3.1.86
   proton + Malonyl-[acyl-carrier protein] + Decanoyl-ACP (n-C10:0ACP) → acyl carrier protein + 3-Oxododecanoyl-[acyl-carrier protein] + carbon dioxide  (cytosol)
   Genes: 586220.3.peg.1413 and 586220.3.peg.1421 and 586220.3.peg.1426

18. 3-oxoacyl-[acyl-carrier-protein] reductase (n-C12:0) (3OAR120), EC 1.1.1.100, 2.3.1.-, 2.3.1.85
   proton + Nicotinamide adenine dinucleotide phosphate - reduced + 3-Oxododecanoyl-[acyl-carrier protein] ⇌ Nicotinamide adenine dinucleotide phosphate + (R)-3-Hydroxydodecanoyl-[acyl-carrier protein]  (cytosol)
   Genes: 586220.3.peg.1422

19. 3-hydroxyacyl-[acyl-carrier-protein] dehydratase (n-C12:0) (3HAD120), EC 2.3.1.-, 2.3.1.85, 2.3.1.86
   (R)-3-Hydroxydodecanoyl-[acyl-carrier protein] → Water + trans-Dodec-2-enoyl-[acyl-carrier protein]  (cytosol)
   Genes: 586220.3.peg.1419 or 586220.3.peg.1428

20. 12-methyl-tridecanoyl-ACPmalonyl-[acyl-carrier-protein] C-acyltransferase (decarboxylating) (3OAS12M13)
   proton + Malonyl-[acyl-carrier protein] + 12-methyl-tridecanoyl-ACP → acyl carrier protein + 14-methyl-3-oxo-pentadecanoyl-ACP + carbon dioxide  (cytosol)
   Genes: 586220.3.peg.1413 and 586220.3.peg.1421 and 586220.3.peg.1426

21. 14-methyl-3-oxo-pentadecanoyl-ACPNADP+ oxidoreductase (3OAR14M15)
   proton + Nicotinamide adenine dinucleotide phosphate - reduced + 14-methyl-3-oxo-pentadecanoyl-ACP ⇌ Nicotinamide adenine dinucleotide phosphate + 14-methyl-3-hydroxy-pentadecanoyl-ACP  (cytosol)
   Genes: 586220.3.peg.1422

22. 14-methyl-3-hydroxy-pentadecanoyl-ACP hydro-lyase (3HAD14M15)
   14-methyl-3-hydroxy-pentadecanoyl-ACP → Water + 14-methyl-trans-pentadec-2-enoyl-ACP  (cytosol)
   Genes: 586220.3.peg.1419 or 586220.3.peg.1428

23. 12-methyl-tetra-decanoyl-ACPmalonyl-[acyl-carrier-protein] C-acyltransferase (decarboxylating) (3OAS12M14)
   proton + Malonyl-[acyl-carrier protein] + 12-methyl-tetra-decanoyl-ACP → acyl carrier protein + 14-methyl-3-oxo-hexa-decanoyl-ACP + carbon dioxide  (cytosol)
   Genes: 586220.3.peg.1413 and 586220.3.peg.1421 and 586220.3.peg.1426

24. 14-methyl-3-oxo-hexa-decanoyl-ACPNADP+ oxidoreductase (3OAR14M16)
   proton + Nicotinamide adenine dinucleotide phosphate - reduced + 14-methyl-3-oxo-hexa-decanoyl-ACP ⇌ Nicotinamide adenine dinucleotide phosphate + 14-methyl-3-hydroxy-hexa-decanoyl-ACP  (cytosol)
   Genes: 586220.3.peg.1422

25. 14-methyl-3-hydroxy-hexa-decanoyl-ACP hydro-lyase (3HAD14M16)
   14-methyl-3-hydroxy-hexa-decanoyl-ACP → Water + 14-methyl-trans-hexa-dec-2-enoyl-ACP  (cytosol)
   Genes: 586220.3.peg.1419 or 586220.3.peg.1428

26. 13-methyl-tetra-decanoyl-ACPmalonyl-[acyl-carrier-protein] C-acyltransferase (decarboxylating) (3OAS13M14)
   proton + Malonyl-[acyl-carrier protein] + 13-methyl-tetra-decanoyl-ACP → acyl carrier protein + 15-methyl-3-oxo-hexa-decanoyl-ACP + carbon dioxide  (cytosol)
   Genes: 586220.3.peg.1413 and 586220.3.peg.1421 and 586220.3.peg.1426

27. 15-methyl-3-oxo-hexa-decanoyl-ACPNADP+ oxidoreductase (3OAR15M16)
   proton + Nicotinamide adenine dinucleotide phosphate - reduced + 15-methyl-3-oxo-hexa-decanoyl-ACP ⇌ Nicotinamide adenine dinucleotide phosphate + 15-methyl-3-hydroxy-hexa-decanoyl-ACP  (cytosol)
   Genes: 586220.3.peg.1422

28. 15-methyl-3-hydroxy-hexa-decanoyl-ACP hydro-lyase (3HAD15M16)
   15-methyl-3-hydroxy-hexa-decanoyl-ACP → Water + 15-methyl-trans-hexa-dec-2-enoyl-ACP  (cytosol)
   Genes: 586220.3.peg.1419 or 586220.3.peg.1428

29. 3-oxoacyl-[acyl-carrier-protein] synthase (n-C16:0) (3OAS160), EC 2.3.1.86
   proton + Malonyl-[acyl-carrier protein] + Myristoyl-ACP (n-C14:0ACP) → acyl carrier protein + 3-Oxohexadecanoyl-[acyl-carrier protein] + carbon dioxide  (cytosol)
   Genes: 586220.3.peg.1413 and 586220.3.peg.1421 and 586220.3.peg.1426

30. 3-oxoacyl-[acyl-carrier-protein] reductase (n-C16:0) (3OAR160), EC 1.1.1.100, 2.3.1.-, 2.3.1.85
   proton + Nicotinamide adenine dinucleotide phosphate - reduced + 3-Oxohexadecanoyl-[acyl-carrier protein] ⇌ Nicotinamide adenine dinucleotide phosphate + R-3-hydroxypalmitoyl-[acyl-carrier protein]  (cytosol)
   Genes: 586220.3.peg.1422

31. 3-hydroxyacyl-[acyl-carrier-protein] dehydratase (n-C16:0) (3HAD160), EC 2.3.1.-, 2.3.1.85, 2.3.1.86
   R-3-hydroxypalmitoyl-[acyl-carrier protein] → Water + trans-Hexadec-2-enoyl-[acyl-carrier protein]  (cytosol)
   Genes: 586220.3.peg.1419 or 586220.3.peg.1428

32. 3-oxoacyl-[acyl-carrier-protein] synthase (n-C18:0) (3OAS180), EC 2.3.1.41
   proton + Malonyl-[acyl-carrier protein] + Palmitoyl-ACP (n-C16:0ACP) → acyl carrier protein + 3-Oxooctadecanoyl-[acyl-carrier protein] + carbon dioxide  (cytosol)
   Genes: 586220.3.peg.1413 and 586220.3.peg.1421 and 586220.3.peg.1426

33. 3-oxoacyl-[acyl-carrier-protein] reductase (n-C18:0) (3OAR180), EC 1.1.1.100
   proton + Nicotinamide adenine dinucleotide phosphate - reduced + 3-Oxooctadecanoyl-[acyl-carrier protein] ⇌ Nicotinamide adenine dinucleotide phosphate + (R)-3-Hydroxyoctadecanoyl-[acyl-carrier protein]  (cytosol)
   Genes: 586220.3.peg.1422

34. 3-hydroxyacyl-[acyl-carrier-protein] dehydratase (n-C18:0) (3HAD180), EC 2.3.1.-, 4.2.1.-, 4.2.1.61
   (R)-3-Hydroxyoctadecanoyl-[acyl-carrier protein] → Water + trans-octadec-2-enoyl-[acyl-carrier protein]  (cytosol)
   Genes: 586220.3.peg.1419 or 586220.3.peg.1428

35. 2-methylpropionyl-ACPmalonyl-[acyl-carrier-protein] C-acyltransferase (decarboxylating) (3OAS2M3)
   proton + Malonyl-[acyl-carrier protein] + 2-methylpropionyl-ACP,isobutyryl-ACP → acyl carrier protein + 4-methyl-3-oxo-pentanoyl-ACP + carbon dioxide  (cytosol)
   Genes: 586220.3.peg.1413 and 586220.3.peg.1421 and 586220.3.peg.1426

36. 4-methyl-3-oxo-pentanoyl-ACPNADP+ oxidoreductase (3OAR4M5)
   proton + Nicotinamide adenine dinucleotide phosphate - reduced + 4-methyl-3-oxo-pentanoyl-ACP ⇌ Nicotinamide adenine dinucleotide phosphate + 4-methyl-3-hydroxy-pentanoyl-ACP  (cytosol)
   Genes: 586220.3.peg.1422

37. 4-methyl-3-hydroxy-pentanoyl-ACP hydro-lyase (3HAD4M5)
   4-methyl-3-hydroxy-pentanoyl-ACP → Water + 4-methyl-trans-pent-2-enoyl-ACP  (cytosol)
   Genes: 586220.3.peg.1419 or 586220.3.peg.1428

38. 3-methylbutanoyl-ACPmalonyl-[acyl-carrier-protein] C-acyltransferase (decarboxylating) (3OAS3M4)
   proton + Malonyl-[acyl-carrier protein] + 3-methylbutanoyl-ACP,isovaleryl-ACP → acyl carrier protein + 5-methyl-3-oxo-hexanoyl-ACP + carbon dioxide  (cytosol)
   Genes: 586220.3.peg.1413 and 586220.3.peg.1421 and 586220.3.peg.1426

39. 5-methyl-3-oxo-hexanoyl-ACPNADP+ oxidoreductase (3OAR5M6)
   proton + Nicotinamide adenine dinucleotide phosphate - reduced + 5-methyl-3-oxo-hexanoyl-ACP ⇌ Nicotinamide adenine dinucleotide phosphate + 5-methyl-3-hydroxy-hexanoyl-ACP  (cytosol)
   Genes: 586220.3.peg.1422

40. 5-methyl-3-hydroxy-hexanoyl-ACP hydro-lyase (3HAD5M6)
   5-methyl-3-hydroxy-hexanoyl-ACP → Water + 5-methyl-trans-hex-2-enoyl-ACP  (cytosol)
   Genes: 586220.3.peg.1419 or 586220.3.peg.1428

41. 4-methyl-3-oxo-hexanoyl-ACPmalonyl-[acyl-carrier-protein] C-acyltransferase (decarboxylating) (3OAS4M3O6)
   proton + 2-methylbutanoyl-ACP,2-methylbutyryl-ACP + Malonyl-[acyl-carrier protein] → acyl carrier protein + 4-methyl-3-oxo-hexanoyl-ACP + carbon dioxide  (cytosol)
   Genes: 586220.3.peg.1413 and 586220.3.peg.1421 and 586220.3.peg.1426

42. 4-methyl-3-oxo-hexanoyl-ACPNADP+ oxidoreductase (3OAR4M6)
   proton + Nicotinamide adenine dinucleotide phosphate - reduced + 4-methyl-3-oxo-hexanoyl-ACP ⇌ Nicotinamide adenine dinucleotide phosphate + 4-methyl-3-hydroxy-hexanoyl-ACP  (cytosol)
   Genes: 586220.3.peg.1422

43. 4-methyl-3-hydroxy-hexanoyl-ACP hydro-lyase (3HAD4M6)
   4-methyl-3-hydroxy-hexanoyl-ACP → Water + 4-methyl-trans-hex-2-enoyl-ACP  (cytosol)
   Genes: 586220.3.peg.1419 or 586220.3.peg.1428

44. 4-methyl-pentanoyl-ACPmalonyl-[acyl-carrier-protein] C-acyltransferase (decarboxylating) (3OAS4M5)
   proton + Malonyl-[acyl-carrier protein] + 4-methyl-pentanoyl-ACP → acyl carrier protein + 6-methyl-3-oxo-heptanoyl-ACP + carbon dioxide  (cytosol)
   Genes: 586220.3.peg.1413 and 586220.3.peg.1421 and 586220.3.peg.1426

45. 6-methyl-3-oxo-heptanoyl-ACPNADP+ oxidoreductase (3OAR6M7)
   proton + Nicotinamide adenine dinucleotide phosphate - reduced + 6-methyl-3-oxo-heptanoyl-ACP ⇌ Nicotinamide adenine dinucleotide phosphate + 6-methyl-3-hydroxy-heptanoyl-ACP  (cytosol)
   Genes: 586220.3.peg.1422

46. 6-methyl-3-hydroxy-heptanoyl-ACP hydro-lyase (3HAD6M7)
   6-methyl-3-hydroxy-heptanoyl-ACP → Water + 6-methyl-trans-hept-2-enoyl-ACP  (cytosol)
   Genes: 586220.3.peg.1419 or 586220.3.peg.1428

47. 4-methyl-hexanoyl-ACPmalonyl-[acyl-carrier-protein] C-acyltransferase (decarboxylating) (3OAS4M6)
   proton + Malonyl-[acyl-carrier protein] + 4-methyl-hexanoyl-ACP → acyl carrier protein + 6-methyl-3-oxo-octanoyl-ACP + carbon dioxide  (cytosol)
   Genes: 586220.3.peg.1413 and 586220.3.peg.1421 and 586220.3.peg.1426

48. 6-methyl-3-oxo-octanoyl-ACPNADP+ oxidoreductase (3OAR6M8)
   proton + Nicotinamide adenine dinucleotide phosphate - reduced + 6-methyl-3-oxo-octanoyl-ACP ⇌ Nicotinamide adenine dinucleotide phosphate + 6-methyl-3-hydroxy-octanoyl-ACP  (cytosol)
   Genes: 586220.3.peg.1422

49. 6-methyl-3-hydroxy-octanoyl-ACP hydro-lyase (3HAD6M8)
   6-methyl-3-hydroxy-octanoyl-ACP → Water + 6-methyl-trans-oct-2-enoyl-ACP  (cytosol)
   Genes: 586220.3.peg.1419 or 586220.3.peg.1428

50. 5-methyl-hexanoyl-ACPmalonyl-[acyl-carrier-protein] C-acyltransferase (decarboxylating) (3OAS5M6)
   proton + Malonyl-[acyl-carrier protein] + 5-methyl-hexanoyl-ACP → acyl carrier protein + 7-methyl-3-oxo-octanoyl-ACP + carbon dioxide  (cytosol)
   Genes: 586220.3.peg.1413 and 586220.3.peg.1421 and 586220.3.peg.1426

51. 7-methyl-3-oxo-octanoyl-ACPNADP+ oxidoreductase (3OAR7M8)
   proton + Nicotinamide adenine dinucleotide phosphate - reduced + 7-methyl-3-oxo-octanoyl-ACP ⇌ Nicotinamide adenine dinucleotide phosphate + 7-methyl-3-hydroxy-octanoyl-ACP  (cytosol)
   Genes: 586220.3.peg.1422

52. 7-methyl-3-hydroxy-octanoyl-ACP hydro-lyase (3HAD7M8)
   7-methyl-3-hydroxy-octanoyl-ACP → Water + 7-methyl-trans-oct-2-enoyl-ACP  (cytosol)
   Genes: 586220.3.peg.1419 or 586220.3.peg.1428

53. 3-oxoacyl-[acyl-carrier-protein] synthase (n-C6:0) (3OAS60), EC 2.3.1.86
   proton + Malonyl-[acyl-carrier protein] + Butyryl-ACP (n-C4:0ACP) → acyl carrier protein + 3-Oxohexanoyl-[acyl-carrier protein] + carbon dioxide  (cytosol)
   Genes: 586220.3.peg.1413 and 586220.3.peg.1421 and 586220.3.peg.1426

54. 3-oxoacyl-[acyl-carrier-protein] reductase (n-C6:0) (3OAR60), EC 1.1.1.100, 2.3.1.-, 2.3.1.85
   proton + Nicotinamide adenine dinucleotide phosphate - reduced + 3-Oxohexanoyl-[acyl-carrier protein] ⇌ Nicotinamide adenine dinucleotide phosphate + (R)-3-Hydroxyhexanoyl-[acyl-carrier protein]  (cytosol)
   Genes: 586220.3.peg.1422

55. 3-hydroxyacyl-[acyl-carrier-protein] dehydratase (n-C6:0) (3HAD60), EC 2.3.1.-, 2.3.1.85, 2.3.1.86
   (R)-3-Hydroxyhexanoyl-[acyl-carrier protein] → Water + trans-Hex-2-enoyl-[acyl-carrier protein]  (cytosol)
   Genes: 586220.3.peg.1419 or 586220.3.peg.1428

56. 6-methyl-heptanoyl-ACPmalonyl-[acyl-carrier-protein] C-acyltransferase (decarboxylating) (3OAS6M7)
   proton + Malonyl-[acyl-carrier protein] + 6-methyl-heptanoyl-ACP → acyl carrier protein + 8-methyl-3-oxo-nonanoyl-ACP + carbon dioxide  (cytosol)
   Genes: 586220.3.peg.1413 and 586220.3.peg.1421 and 586220.3.peg.1426

57. 8-methyl-3-oxo-nonanoyl-ACPNADP+ oxidoreductase (3OAR8M9)
   proton + Nicotinamide adenine dinucleotide phosphate - reduced + 8-methyl-3-oxo-nonanoyl-ACP ⇌ Nicotinamide adenine dinucleotide phosphate + 8-methyl-3-hydroxy-nonanoyl-ACP  (cytosol)
   Genes: 586220.3.peg.1422

58. 8-methyl-3-hydroxy-nonanoyl-ACP hydro-lyase (3HAD8M9)
   8-methyl-3-hydroxy-nonanoyl-ACP → Water + 8-methyl-trans-non-2-enoyl-ACP  (cytosol)
   Genes: 586220.3.peg.1419 or 586220.3.peg.1428

59. 6-methyl-octanoyl-ACPmalonyl-[acyl-carrier-protein] C-acyltransferase (decarboxylating) (3OAS6M8)
   proton + Malonyl-[acyl-carrier protein] + 6-methyl-octanoyl-ACP → acyl carrier protein + 8-methyl-3-oxo-decanoyl-ACP + carbon dioxide  (cytosol)
   Genes: 586220.3.peg.1413 and 586220.3.peg.1421 and 586220.3.peg.1426

60. 8-methyl-3-oxo-decanoyl-ACPNADP+ oxidoreductase (3OAR8M10)
   proton + Nicotinamide adenine dinucleotide phosphate - reduced + 8-methyl-3-oxo-decanoyl-ACP ⇌ Nicotinamide adenine dinucleotide phosphate + 8-methyl-3-hydroxy-decanoyl-ACP  (cytosol)
   Genes: 586220.3.peg.1422

61. 8-methyl-3-hydroxy-decanoyl-ACP hydro-lyase (3HAD8M10)
   8-methyl-3-hydroxy-decanoyl-ACP → Water + 8-methyl-trans-dec-2-enoyl-ACP  (cytosol)
   Genes: 586220.3.peg.1419 or 586220.3.peg.1428

62. 7-methyl-octanoyl-ACPmalonyl-[acyl-carrier-protein] C-acyltransferase (decarboxylating) (3OAS7M8)
   proton + Malonyl-[acyl-carrier protein] + 7-methyl-octanoyl-ACP → acyl carrier protein + 9-methyl-3-oxo-decanoyl-ACP + carbon dioxide  (cytosol)
   Genes: 586220.3.peg.1413 and 586220.3.peg.1421 and 586220.3.peg.1426

63. 9-methyl-3-oxo-decanoyl-ACPNADP+ oxidoreductase (3OAR9M10)
   proton + Nicotinamide adenine dinucleotide phosphate - reduced + 9-methyl-3-oxo-decanoyl-ACP ⇌ Nicotinamide adenine dinucleotide phosphate + 9-methyl-3-hydroxy-decanoyl-ACP  (cytosol)
   Genes: 586220.3.peg.1422

64. 9-methyl-3-hydroxy-decanoyl-ACP hydro-lyase (3HAD9M10)
   9-methyl-3-hydroxy-decanoyl-ACP → Water + 9-methyl-trans-dec-2-enoyl-ACP  (cytosol)
   Genes: 586220.3.peg.1419 or 586220.3.peg.1428

65. 3-oxoacyl-[acyl-carrier-protein] synthase (n-C8:0) (3OAS80), EC 2.3.1.86
   proton + Malonyl-[acyl-carrier protein] + Hexanoyl-ACP (n-C6:0ACP) → acyl carrier protein + 3-Oxooctanoyl-[acyl-carrier protein] + carbon dioxide  (cytosol)
   Genes: 586220.3.peg.1413 and 586220.3.peg.1421 and 586220.3.peg.1426

66. 3-oxoacyl-[acyl-carrier-protein] reductase (n-C8:0) (3OAR80), EC 1.1.1.100, 2.3.1.-, 2.3.1.85
   proton + Nicotinamide adenine dinucleotide phosphate - reduced + 3-Oxooctanoyl-[acyl-carrier protein] ⇌ Nicotinamide adenine dinucleotide phosphate + (R)-3-Hydroxyoctanoyl-[acyl-carrier protein]  (cytosol)
   Genes: 586220.3.peg.1422

67. 3-hydroxyacyl-[acyl-carrier-protein] dehydratase (n-C8:0) (3HAD80), EC 2.3.1.-, 2.3.1.85, 2.3.1.86
   (R)-3-Hydroxyoctanoyl-[acyl-carrier protein] → Water + trans-Oct-2-enoyl-[acyl-carrier protein]  (cytosol)
   Genes: 586220.3.peg.1419 or 586220.3.peg.1428

68. 8-methyl-decanoyl-ACPmalonyl-[acyl-carrier-protein] C-acyltransferase (decarboxylating) (3OAS8M10)
   proton + Malonyl-[acyl-carrier protein] + 8-methyl-decanoyl-ACP → acyl carrier protein + 10-methyl-3-oxo-dodecanoyl-ACP + carbon dioxide  (cytosol)
   Genes: 586220.3.peg.1413 and 586220.3.peg.1421 and 586220.3.peg.1426

69. 10-methyl-3-oxo-dodecanoyl-ACPNADP+ oxidoreductase (3OAR10M12)
   proton + Nicotinamide adenine dinucleotide phosphate - reduced + 10-methyl-3-oxo-dodecanoyl-ACP ⇌ Nicotinamide adenine dinucleotide phosphate + 10-methyl-3-hydroxy-dodecanoyl-ACP  (cytosol)
   Genes: 586220.3.peg.1422

70. 10-methyl-3-hydroxy-dodecanoyl-ACP hydro-lyase (3HAD10M12)
   10-methyl-3-hydroxy-dodecanoyl-ACP → Water + 10-methyl-trans-dodec-2-enoyl-ACP  (cytosol)
   Genes: 586220.3.peg.1419 or 586220.3.peg.1428

71. 8-methyl-nonanoyl-ACPmalonyl-[acyl-carrier-protein] C-acyltransferase (decarboxylating) (3OAS8M9)
   proton + Malonyl-[acyl-carrier protein] + 8-methyl-nonanoyl-ACP → acyl carrier protein + 10-methyl-3-oxo-undecanoyl-ACP + carbon dioxide  (cytosol)
   Genes: 586220.3.peg.1413 and 586220.3.peg.1421 and 586220.3.peg.1426

72. 10-methyl-3-oxo-undecanoyl-ACPNADP+ oxidoreductase (3OAR10M11)
   proton + Nicotinamide adenine dinucleotide phosphate - reduced + 10-methyl-3-oxo-undecanoyl-ACP ⇌ Nicotinamide adenine dinucleotide phosphate + 10-methyl-3-hydroxy-undecanoyl-ACP  (cytosol)
   Genes: 586220.3.peg.1422

73. 10-methyl-3-hydroxy-undecanoyl-ACP hydro-lyase (3HAD10M11)
   10-methyl-3-hydroxy-undecanoyl-ACP → Water + 10-methyl-trans-undec-2-enoyl-ACP  (cytosol)
   Genes: 586220.3.peg.1419 or 586220.3.peg.1428

74. 9-methyl-decanoyl-ACPmalonyl-[acyl-carrier-protein] C-acyltransferase (decarboxylating) (3OAS9M10)
   proton + Malonyl-[acyl-carrier protein] + 9-methyl-decanoyl-ACP → acyl carrier protein + 11-methyl-3-oxo-dodecanoyl-ACP + carbon dioxide  (cytosol)
   Genes: 586220.3.peg.1413 and 586220.3.peg.1421 and 586220.3.peg.1426

75. 11-methyl-3-oxo-dodecanoyl-ACPNADP+ oxidoreductase (3OAR11M12)
   proton + Nicotinamide adenine dinucleotide phosphate - reduced + 11-methyl-3-oxo-dodecanoyl-ACP ⇌ Nicotinamide adenine dinucleotide phosphate + 11-methyl-3-hydroxy-dodecanoyl-ACP  (cytosol)
   Genes: 586220.3.peg.1422

76. 11-methyl-3-hydroxy-dodecanoyl-ACP hydro-lyase (3HAD11M12)
   11-methyl-3-hydroxy-dodecanoyl-ACP → Water + 11-methyl-trans-dodec-2-enoyl-ACP  (cytosol)
   Genes: 586220.3.peg.1419 or 586220.3.peg.1428

77. beta-ketoacyl-ACP synthase (KAS14), EC 2.3.1.-, 2.3.1.179, 2.3.1.180
   proton + Malonyl-[acyl-carrier protein] + Acetyl-ACP → acyl carrier protein + Acetoacetyl-ACP + carbon dioxide  (cytosol)
   Genes: 586220.3.peg.1413 and 586220.3.peg.1421 and 586220.3.peg.1426

78. 3-oxoacyl-[acyl-carrier-protein] reductase (n-C4:0) (3OAR40), EC 1.1.1.100
   proton + Nicotinamide adenine dinucleotide phosphate - reduced + Acetoacetyl-ACP ⇌ Nicotinamide adenine dinucleotide phosphate + (3R)-3-Hydroxyacyl-[acyl-carrier protein]  (cytosol)
   Genes: 586220.3.peg.1422

79. 3-hydroxyacyl-[acyl-carrier-protein] dehydratase (n-C4:0) (3HAD40), EC 4.2.1.58
   (3R)-3-Hydroxyacyl-[acyl-carrier protein] → Water + But-2-enoyl-[acyl-carrier protein]  (cytosol)
   Genes: 586220.3.peg.1419 or 586220.3.peg.1428

80. 3-hydroxy-palmetoyl-ACP synthesis (KAS_HP)
   2 proton + Nicotinamide adenine dinucleotide phosphate - reduced + Malonyl-[acyl-carrier protein] + Myristoyl-ACP (n-C14:0ACP) → Nicotinamide adenine dinucleotide phosphate + acyl carrier protein + R-3-hydroxypalmitoyl-[acyl-carrier protein] + carbon dioxide  (cytosol)